Coproplasma_stercoravium_corn_gapFilled_adapted (ParkinsonLab/Chicken_microbiome): L-isoleucine biosynthesis I (from threonine)
Organism: an organism or community that the file does not name
23 reactions and 5 genes.

1. L-serine ammonia-lyase, EC 4.3.1.17, 4.2.1.13
   L-Serine -> Pyruvate + NH3  (cytosol)
   Genes: k141_846_2895_4079 or k141_1547_1_924
   KEGG R00220, R00223; MetaNetX MNXR104339

2. pyruvate:pyruvate acetaldehydetransferase (decarboxylating), EC 2.2.1.6, 4.1.3.18
   2 Pyruvate + H+ -> CO2 + ALCTT  (cytosol)
   Genes: k141_1685_2799_4400
   KEGG R00006; MetaNetX MNXR106335

3. 2-Acetolactate pyruvate-lyase (carboxylating), EC 2.2.1.6, 4.1.3.18
   ALCTT + TPP <-> Pyruvate + 2-Hydroxyethyl-ThPP  (cytosol)
   Genes: k141_1685_2799_4400
   KEGG R03050; MetaNetX MNXR107912

4. pyruvate:thiamin diphosphate acetaldehydetransferase (decarboxylating), EC 2.2.1.6, 4.1.3.18
   Pyruvate + H+ + TPP -> CO2 + 2-Hydroxyethyl-ThPP  (cytosol)
   Genes: k141_1685_2799_4400
   KEGG R00014; MetaNetX MNXR102428

5. (S)-2-Aceto-2-hydroxybutanoate pyruvate-lyase (carboxylating), EC 2.2.1.6, 4.1.3.18
   2-Hydroxyethyl-ThPP + 2-Oxobutyrate <-> TPP + 2-Aceto-2-hydroxybutanoate  (cytosol)
   Genes: k141_1685_2799_4400

6. (S)-2-Acetolactate pyruvate-lyase (carboxylating), EC 2.2.1.6, 4.1.3.18
   TPP + (2S)-2-hydroxy-2-methyl-3-oxobutanoate <-> Pyruvate + 2-Hydroxyethyl-ThPP  (cytosol)
   Genes: k141_1685_2799_4400

7. pyruvate:2-oxobutanoate acetaldehydetransferase (decarboxylating), EC 2.2.1.6, 4.1.3.18
   Pyruvate + H+ + 2-Oxobutyrate -> CO2 + 2-Aceto-2-hydroxybutanoate  (cytosol)
   Genes: k141_1685_2799_4400

8. (S)-2-Aceto-2-hydroxybutanoate:NADP+ oxidoreductase (isomerizing), EC 1.1.1.86, 1.1.1.89
   2-Aceto-2-hydroxybutanoate <-> (R)-3-Hydroxy-3-methyl-2-oxopentanoate  (cytosol)
   Genes: k141_1586_1405_2385

9. (R)-2,3-Dihydroxy-3-methylpentanoate:NADP+ oxidoreductase (isomerizing), EC 1.1.1.86, 1.1.1.89
   NADP + 2,3-Dihydroxy-3-methylvalerate <-> H+ + NADPH + (R)-3-Hydroxy-3-methyl-2-oxopentanoate  (cytosol)
   Genes: k141_1586_1405_2385

10. ketol-acid reductoisomerase (2-Acetolactate), EC 1.1.1.86, 1.1.1.89
   H+ + NADPH + 2-Aceto-2-hydroxybutanoate <-> NADP + 2,3-Dihydroxy-3-methylvalerate  (cytosol)
   Genes: k141_1586_1405_2385

11. (R)-2,3-Dihydroxy-3-methylpentanoate hydro-lyase, EC 4.2.1.9
   2,3-Dihydroxy-3-methylvalerate -> H2O + 3MOP  (cytosol)
   Genes: k141_1367_2382_763

12. L-Isoleucine:2-oxoglutarate aminotransferase, EC 2.6.1.42
   2-Oxoglutarate + L-Isoleucine <-> L-Glutamate + 3MOP  (cytosol)
   KEGG R02199; MetaNetX MNXR96228

13. L-Leucine:2-oxoglutarate aminotransferase, EC 2.6.1.42
   2-Oxoglutarate + L-Leucine <-> L-Glutamate + 4MOP  (cytosol)
   KEGG R01090; MetaNetX MNXR96229

14. L-Valine:2-oxoglutarate aminotransferase, EC 2.6.1.42
   2-Oxoglutarate + L-Valine <-> L-Glutamate + 3-Methyl-2-oxobutanoate  (cytosol)
   KEGG R01214; MetaNetX MNXR96230

15. dihydroxy-acid dehydratase (2,3-dihydroxy-3-methylpentanoate), EC 4.2.1.9
   2,3-Dihydroxy-3-methylvalerate -> H2O + (R)-2-Oxo-3-methylpentanoate  (cytosol)
   Genes: k141_1367_2382_763

16. pyruvate:pyruvate acetaldehydetransferase (decarboxylating), EC 2.2.1.6, 4.1.3.18
   2 Pyruvate + H+ -> CO2 + (2S)-2-hydroxy-2-methyl-3-oxobutanoate  (cytosol)
   Genes: k141_1685_2799_4400

17. (R)-2,3-Dihydroxy-3-methylbutanoate:NADP+ oxidoreductase (isomerizing), EC 1.1.1.86, 1.1.1.89
   NADP + (2R)-2,3-dihydroxy-3-methylbutanoate <-> H+ + NADPH + (2S)-2-hydroxy-2-methyl-3-oxobutanoate  (cytosol)
   Genes: k141_1586_1405_2385

18. (S)-2-Acetolactate methylmutase, EC 1.1.1.86, 1.1.1.89
   (2S)-2-hydroxy-2-methyl-3-oxobutanoate <-> 2-Oxo-3-hydroxyisovalerate  (cytosol)
   Genes: k141_1586_1405_2385

19. (R)-2,3-Dihydroxy-3-methylbutanoate:NADP+ oxidoreductase (isomerizing), EC 1.1.1.86, 1.1.1.89
   NADP + 2,3-Dihydroxy-isovalerate <-> H+ + NADPH + 2-Oxo-3-hydroxyisovalerate  (cytosol)
   Genes: k141_1586_1405_2385

20. 2,3-Dihydroxy-3-methylbutanoate:NADP+ oxidoreductase (isomerizing), EC 1.1.1.86, 1.1.1.89
   ALCTT + H+ + NADPH -> NADP + 2,3-Dihydroxy-isovalerate  (cytosol)
   Genes: k141_1586_1405_2385
   KEGG R03051; MetaNetX MNXR107913

21. 2,3-Dihydroxy-3-methylbutanoate hydro-lyase, EC 4.2.1.9
   2,3-Dihydroxy-isovalerate -> H2O + 3-Methyl-2-oxobutanoate  (cytosol)
   Genes: k141_1367_2382_763
   KEGG R01209; MetaNetX MNXR106867

22. L-threonine ammonia-lyase (2-oxobutanoate-forming), EC 4.3.1.19, 4.2.1.16
   L-Threonine -> NH3 + 2-Oxobutyrate  (cytosol)
   Genes: k141_1547_1_924
   KEGG R00996; MetaNetX MNXR104714

23. (R)-2,3-Dihydroxy-3-methylbutanoate hydro-lyase, EC 4.2.1.9
   (2R)-2,3-dihydroxy-3-methylbutanoate -> H2O + 3-Methyl-2-oxobutanoate  (cytosol)
   Genes: k141_1367_2382_763

Genes: k141_1685_2799_4400, k141_846_2895_4079, k141_1547_1_924, k141_1367_2382_763, k141_1586_1405_2385